# RNA degradation - Vreelandella venusta Y2
KEGG pathway hhh03018
Organism: Vreelandella venusta Y2 (Prokaryotes > Bacteria > other Gammaproteobacteria > Vreelandella)
Projected from a reference pathway through KEGG orthologs, so not all of it need apply to this organism.
Only part of this genome's gene assignments is listed here.
Class: Genetic Information Processing > Folding, sorting and degradation

The correct processing, quality control and turnover of cellular RNA molecules are critical to many aspects in the expression of genetic information. In eukaryotes, two major pathways of mRNA decay exist and both pathways are initiated by poly(A) shortening of the mRNA. In the 5' to 3' pathway, this is followed by decapping which then permits the 5' to 3' exonucleolytic degradation of transcripts. In the 3' to 5' pathway, the exosome, a large multisubunit complex, plays a key role. The exosome exists in archaeal cells, too. In bacteria, endoribonuclease E, a key enzyme involved in RNA decay and processing, organizes a protein complex called degradosome. RNase E or R interacts with the phosphate-dependent exoribonuclease polynucleotide phosphorylase, DEAD-box helicases, and additional factors in the RNA-degrading complex.

## Genes
- ppk1 (CLM76_02580): polyphosphate kinase 1 [K00937; EC 2.7.4.1]
- pnp (CLM76_03610): polyribonucleotide nucleotidyltransferase [K00962; EC 2.7.7.8]
- CLM76_03575: poly(A) polymerase [K00970; EC 2.7.7.19]
- CLM76_09900: phosphopyruvate hydratase [K01689; EC 4.2.1.11]
- rho (CLM76_08590): transcription termination factor Rho [K03628]
- CLM76_13655: transcription termination factor Rho [K03628]
- recQ (CLM76_08225): DNA helicase RecQ [K03654; EC 5.6.2.4]
- CLM76_16540: ATP-dependent RNA helicase RhlB [K03732; EC 5.6.2.7]
- CLM76_03725: molecular chaperone DnaK [K04043]
- groL (CLM76_15970): chaperonin GroEL [K04077; EC 5.6.1.7]
- CLM76_10630: RNA helicase [K05592; EC 5.6.2.7]
- CLM76_16735: ribonuclease E [K08300; EC 3.1.26.12]
- CLM76_13660: DEAD/DEAH box helicase [K11927; EC 5.6.2.7]
- CLM76_14545: ATP-dependent RNA helicase RhlE [K11927; EC 5.6.2.7]
- CLM76_00215: ribonuclease R [K12573; EC 3.1.13.1]
- CLM76_14415: MBL fold metallo-hydrolase [K12574; EC 3.1.-.-]
